Model Exported from COBRA Toolbox (hongzhonglu/yeast_GEM_multi_omics_analysis): Thiamine metabolism
Organism: Saccharomyces cerevisiae S288C
11 reactions and 7 genes.

reaction | equation | compartment | EC | gene rule | PMID
r_1034: thiamine diphosphokinase | ATP + thiamine → AMP + H+ + TDP | cytoplasm | - | THI80 | -
r_1035: thiamine-diphosphate kinase | ATP + TDP → ADP + thiamine(1+) triphosphate(4-) | cytoplasm | - | THI80 | -
r_1603: 4-amino-5-hydroxymethyl-2-methylpyrimidine synthetase | 5'-phosphoribosyl-5-aminoimidazole → 4-amino-5-hydroxymethyl-2-methylpyrimidine + glycolaldehyde + H+ + phosphate | cytoplasm | - | THI5 | -
r_0561: hydroxymethylpyrimidine kinase (ATP) | 4-amino-5-hydroxymethyl-2-methylpyrimidine + ATP → 4-amino-2-methyl-5-phosphomethylpyrimidine + ADP + H+ | cytoplasm | - | THI20 or THI21 or THI22 | -
r_0903: phosphomethylpyrimidine kinase | 4-amino-2-methyl-5-phosphomethylpyrimidine + ATP → 4-amino-2-methyl-5-diphosphomethylpyrimidine + ADP | cytoplasm | - | THI20 or THI21 or THI22 | -
r_1036: thiamine-phosphate diphosphorylase | 4-amino-2-methyl-5-diphosphomethylpyrimidine + 4-methyl-5-(2-phosphonooxyethyl)thiazole + H+ → diphosphate + TMP | cytoplasm | - | THI6 | -
r_2069: thiamine-phosphate kinase | ATP + TMP → ADP + TDP | cytoplasm | - | - | -
r_2065: thiaminase | H2O + thiamine → 4-amino-5-hydroxymethyl-2-methylpyrimidine + 5-(2-hydroxyethyl)-4-methylthiazole + H+ | cytoplasm | - | - | -
r_2070: thiazole phosphate synthesis (ribose 5-phosphate) | H+ + L-cysteine + L-glycine + O-acetyl-L-homoserine + ribose-5-phosphate → 4-methyl-5-(2-phosphonooxyethyl)thiazole + acetate + ammonium + carbon dioxide + gamma-aminobutyrate + 3 H2O + pyruvate | cytoplasm | - | - | -
r_2071: thiazole phosphate synthesis (xylulose 5-phosphate) | D-xylulose 5-phosphate + H+ + L-cysteine + L-glycine + O-acetyl-L-homoserine → 4-methyl-5-(2-phosphonooxyethyl)thiazole + acetate + ammonium + carbon dioxide + gamma-aminobutyrate + 3 H2O + pyruvate | cytoplasm | - | - | -
r_4768: farnesyl diphosphatase | farnesyl diphosphate + H2O → diphosphate + farnesol | cytoplasm | - | PHO8 | -